Galactose metabolism in an organism or community that the file does not name
Subsystem of SRR9220050.asm1 (Gibbons-Lab/2021_microbiome_course_data), a genome-scale metabolic model of an organism or community that the file does not name. It holds 4 reactions and 3 genes.
The model file names no subsystems; reactions are grouped by the subsystem or pathway that their identifiers have in BiGG, VMH, KEGG or MetaCyc, so a group may be only a fragment of its pathway.

1. Galactose-6-phosphate isomerase (GAL6PI)
   D-Galactose 6-phosphate <-> D-Tagatose 6-phosphate  (cytosol)
   Genes: k141_53_110
   MetaNetX MNXR99928

2. CT6PT
   CTP + D-Tagatose 6-phosphate -> CDP + H+ + D-Tagatose 1,6-biphosphate  (cytosol)
   Genes: k141_18_18

3. UT6PT
   D-Tagatose 6-phosphate + UTP -> H+ + D-Tagatose 1,6-biphosphate + UDP  (cytosol)
   Genes: k141_18_18

4. Galactose 1 phosphate uridylyltransferase (GALT), EC 2.7.7.10, 2.7.7.64
   Alpha-D-Galactose 1-phosphate + H+ + UTP <-> Diphosphate + UDPgalactose  (cytosol)
   Genes: k141_184_124
   Rhea 14209, 14210; KEGG R00502; MetaNetX MNXR100014